Pathway: Metabolic pathways - Agaricus bisporus var. burnettii JB137-S8 (part 3 of 10)
KEGG pathway abp01100
Organism: Agaricus bisporus var. burnettii JB137-S8 (Eukaryotes > Fungi > Basidiomycetes > Agaricomycetes)
Derived from the reference map by orthology, which does not show that the pathway is active here.

[Adenine ribonucleotide biosynthesis, IMP => ADP,ATP (module M00049, complete in this genome)]
4. ADP <=> ATP. ATP + NDP <=> ADP + Nucleoside triphosphate (R00331, EC 2.7.4.6). Catalysed by nucleoside-diphosphate kinase: AGABI1DRAFT_82677.

[Assimilatory sulfate reduction, sulfate => H2S (module M00176, complete in this genome)]
1. Sulfate <=> Adenylyl sulfate. ATP + Sulfate <=> Diphosphate + Adenylyl sulfate (R00529, EC 2.7.7.4). Catalysed by sulfate adenylyltransferase: AGABI1DRAFT_112447 (AGABI1DRAFT112447).
2. Adenylyl sulfate <=> 3'-Phosphoadenylyl sulfate. ATP + Adenylyl sulfate <=> ADP + 3'-Phosphoadenylyl sulfate (R00509, EC 2.7.1.25). Catalysed by adenylylsulfate kinase: AGABI1DRAFT_112607 (AGABI1DRAFT112607).
3. 3'-Phosphoadenylyl sulfate <=> Sulfite. Thioredoxin + 3'-Phosphoadenylyl sulfate <=> Thioredoxin disulfide + Sulfite + Adenosine 3',5'-bisphosphate (R02021, EC 1.8.4.8). Catalysed by phosphoadenosine phosphosulfate reductase: AGABI1DRAFT_72675 (AGABI1DRAFT72675).
4. Sulfite <=> Hydrogen sulfide. Hydrogen sulfide + 3 NADP+ + 3 H2O <=> Sulfite + 3 NADPH + 3 H+ (R00858, EC 1.8.1.2). Catalysed by sulfite reductase (NADPH) flavoprotein alpha-component: AGABI1DRAFT_73116 (AGABI1DRAFT73116); sulfite reductase (NADPH) hemoprotein beta-component: AGABI1DRAFT_55063 (AGABI1DRAFT55063).

[Glycine cleavage system (module M00621, complete in this genome)]
1. Glycine + Lipoylprotein <=> [Protein]-S8-aminomethyldihydrolipoyllysine + CO2 (R03425, EC 1.4.4.2). Catalysed by glycine cleavage system P protein (glycine dehydrogenase): AGABI1DRAFT_97062 (AGABI1DRAFT97062).
2. [Protein]-S8-aminomethyldihydrolipoyllysine + Tetrahydrofolate <=> Dihydrolipoylprotein + 5,10-Methylenetetrahydrofolate + Ammonia (R04125, EC 2.1.2.10). Catalysed by glycine cleavage system T protein (aminomethyltransferase): AGABI1DRAFT_111807 (AGABI1DRAFT111807).
3. Dihydrolipoylprotein <=> Lipoylprotein. Dihydrolipoylprotein + NAD+ <=> Lipoylprotein + NADH + H+ (R03815, EC 1.8.1.4). Catalysed by dihydrolipoyl dehydrogenase: AGABI1DRAFT_113912.
4. From the substrate of step 2: Glycine + Tetrahydrofolate <=> Ammonia + 5,10-Methylenetetrahydrofolate. Glycine + Tetrahydrofolate + NAD+ <=> 5,10-Methylenetetrahydrofolate + Ammonia + CO2 + NADH + H+ (R01221, EC 1.4.1.27). Catalysed by glycine cleavage system P protein (glycine dehydrogenase): AGABI1DRAFT_97062; dihydrolipoyl dehydrogenase: AGABI1DRAFT_113912; glycine cleavage system T protein (aminomethyltransferase): AGABI1DRAFT_111807.

[Leucine biosynthesis, 2-oxoisovalerate => 2-oxoisocaproate (module M00432, complete in this genome)]
1. 3-Methyl-2-oxobutanoic acid + Acetyl-CoA <=> alpha-Isopropylmalate. alpha-Isopropylmalate + CoA <=> Acetyl-CoA + 3-Methyl-2-oxobutanoic acid + H2O (R01213, EC 2.3.3.13). Catalysed by 2-isopropylmalate synthase: AGABI1DRAFT_118044 (AGABI1DRAFT118044).
2. alpha-Isopropylmalate => (2R,3S)-3-Isopropylmalate. alpha-Isopropylmalate <=> 2-Isopropylmaleate + H2O (R03968, EC 4.2.1.33). Catalysed by 3-isopropylmalate dehydratase: AGABI1DRAFT_113428 (AGABI1DRAFT113428). Then: (2R,3S)-3-Isopropylmalate <=> 2-Isopropylmaleate + H2O (R04001, EC 4.2.1.33). Catalysed by 3-isopropylmalate dehydratase: AGABI1DRAFT_113428.
3. (2R,3S)-3-Isopropylmalate <=> 4-Methyl-2-oxopentanoate. (2R,3S)-3-Isopropylmalate + NAD+ <=> (2S)-2-Isopropyl-3-oxosuccinate + NADH + H+ (R04426, EC 1.1.1.85). Catalysed by 3-isopropylmalate dehydrogenase: AGABI1DRAFT_113114 (AGABI1DRAFT113114). Then: 4-Methyl-2-oxopentanoate + CO2 <=> (2S)-2-Isopropyl-3-oxosuccinate (R01652). Non-enzymatic.

[Fatty acid biosynthesis, initiation (module M00082, complete in this genome)]
1. Acetyl-CoA <=> Malonyl-CoA. ATP + Acetyl-CoA + HCO3- <=> ADP + Orthophosphate + Malonyl-CoA (R00742, EC 6.4.1.2). Catalysed by acetyl-CoA carboxylase / biotin carboxylase 1: AGABI1DRAFT_70405 (AGABI1DRAFT70405).
2. Malonyl-CoA <=> Malonyl-[acyl-carrier protein]. Malonyl-CoA + Acyl-carrier protein <=> CoA + Malonyl-[acyl-carrier protein] (R01626, EC 2.3.1.86). Catalysed by fatty acid synthase subunit beta, fungi type: AGABI1DRAFT_61049.
3. From the substrate of step 1: Acetyl-CoA <=> Acetyl-[acyl-carrier protein]. Acetyl-CoA + Acyl-carrier protein <=> CoA + Acetyl-[acyl-carrier protein] (R01624, EC 2.3.1.86). Catalysed by fatty acid synthase subunit beta, fungi type: AGABI1DRAFT_61049.
4. Acetyl-[acyl-carrier protein] + Malonyl-[acyl-carrier protein] <=> Acetoacetyl-[acp]. Reaction R04355 (AGABI1DRAFT_61049), as in step 1 of module M00083.

[UDP-GlcNAc biosynthesis, eukaryotes, Fru-6P => UDP-GlcNAc (module M00892, complete in this genome)]
1. D-Fructose 6-phosphate <=> D-Glucosamine 6-phosphate. L-Glutamine + D-Fructose 6-phosphate <=> L-Glutamate + D-Glucosamine 6-phosphate (R00768, EC 2.6.1.16). Catalysed by glutamine---fructose-6-phosphate transaminase (isomerizing): AGABI1DRAFT_115602 (AGABI1DRAFT115602).
2. D-Glucosamine 6-phosphate <=> N-Acetyl-D-glucosamine 6-phosphate. Acetyl-CoA + D-Glucosamine 6-phosphate <=> CoA + N-Acetyl-D-glucosamine 6-phosphate (R02058, EC 2.3.1.4). Catalysed by glucosamine-phosphate N-acetyltransferase: AGABI1DRAFT_61620 (AGABI1DRAFT61620).
3. N-Acetyl-D-glucosamine 6-phosphate <=> N-Acetyl-alpha-D-glucosamine 1-phosphate (R08193, EC 5.4.2.3). Catalysed by phosphoacetylglucosamine mutase: AGABI1DRAFT_117388 (AGABI1DRAFT117388).
4. N-Acetyl-alpha-D-glucosamine 1-phosphate <=> UDP-N-acetyl-alpha-D-glucosamine. UTP + N-Acetyl-alpha-D-glucosamine 1-phosphate <=> Diphosphate + UDP-N-acetyl-alpha-D-glucosamine (R00416, EC 2.7.7.23). Catalysed by UDP-N-acetylglucosamine/UDP-N-acetylgalactosamine diphosphorylase: AGABI1DRAFT_110647 (AGABI1DRAFT110647).

[Proline metabolism (module M00972, complete in this genome)]
1. L-Ornithine <=> L-Glutamate 5-semialdehyde. L-Ornithine + 2-Oxoglutarate <=> L-Glutamate 5-semialdehyde + L-Glutamate (R00667, EC 2.6.1.13). Catalysed by ornithine--oxo-acid transaminase: AGABI1DRAFT_116408 (AGABI1DRAFT116408).
2. L-Glutamate 5-semialdehyde <=> (S)-1-Pyrroline-5-carboxylate. L-Glutamate 5-semialdehyde <=> (S)-1-Pyrroline-5-carboxylate + H2O (R03314). Non-enzymatic.
3. (S)-1-Pyrroline-5-carboxylate <=> L-Proline. L-Proline + NAD+ <=> (S)-1-Pyrroline-5-carboxylate + NADH + H+ (R01248, EC 1.5.1.2). Catalysed by pyrroline-5-carboxylate reductase: AGABI1DRAFT_34400 (AGABI1DRAFT34400). Alternatively: L-Proline + NADP+ <=> (S)-1-Pyrroline-5-carboxylate + NADPH + H+ (R01251, EC 1.5.1.2). Catalysed by pyrroline-5-carboxylate reductase: AGABI1DRAFT_34400.
4. L-Proline <=> (S)-1-Pyrroline-5-carboxylate. L-Proline + Quinone <=> (S)-1-Pyrroline-5-carboxylate + Hydroquinone (R01253, EC 1.5.5.2). Catalysed by proline dehydrogenase: AGABI1DRAFT_86810 (AGABI1DRAFT86810).

[Tyrosine biosynthesis, chorismate => HPP => tyrosine (module M00025, complete in this genome)]
1. Chorismate <=> Prephenate (R01715, EC 5.4.99.5). Catalysed by chorismate mutase: AGABI1DRAFT_113858 (AGABI1DRAFT113858).
2. Prephenate <=> 3-(4-Hydroxyphenyl)pyruvate. Prephenate + NADP+ <=> 3-(4-Hydroxyphenyl)pyruvate + CO2 + NADPH + H+ (R01730, EC 1.3.1.13). Catalysed by prephenate dehydrogenase (NADP+): AGABI1DRAFT_122388 (AGABI1DRAFT122388).
3. 3-(4-Hydroxyphenyl)pyruvate <=> L-Tyrosine. L-Tyrosine + 2-Oxoglutarate <=> 3-(4-Hydroxyphenyl)pyruvate + L-Glutamate (R00734, EC 2.6.1.1, 2.6.1.5, 2.6.1.57, 2.6.1.9). Catalysed by histidinol-phosphate aminotransferase: AGABI1DRAFT_79630 (AGABI1DRAFT79630); aromatic amino acid aminotransferase I / 2-aminoadipate transaminase: AGABI1DRAFT_113513; aspartate aminotransferase, cytoplasmic: AGABI1DRAFT_111350 (AGABI1DRAFT111350); aspartate aminotransferase, mitochondrial: AGABI1DRAFT_110435 (AGABI1DRAFT110435).

[C10-C20 isoprenoid biosynthesis, non-plant eukaryotes (module M00367, complete in this genome)]
1. Dimethylallyl diphosphate + Isopentenyl diphosphate <=> Geranyl diphosphate. Dimethylallyl diphosphate + Isopentenyl diphosphate <=> Diphosphate + Geranyl diphosphate (R01658, EC 2.5.1.1). Catalysed by farnesyl diphosphate synthase: AGABI1DRAFT_114026 (AGABI1DRAFT114026); geranylgeranyl diphosphate synthase, type III: AGABI1DRAFT_112964 (AGABI1DRAFT112964).
2. Geranyl diphosphate + Isopentenyl diphosphate <=> trans,trans-Farnesyl diphosphate. Geranyl diphosphate + Isopentenyl diphosphate <=> Diphosphate + trans,trans-Farnesyl diphosphate (R02003, EC 2.5.1.10). Catalysed by farnesyl diphosphate synthase: AGABI1DRAFT_114026; geranylgeranyl diphosphate synthase, type III: AGABI1DRAFT_112964.
3. trans,trans-Farnesyl diphosphate + Isopentenyl diphosphate <=> Geranylgeranyl diphosphate. trans,trans-Farnesyl diphosphate + Isopentenyl diphosphate <=> Diphosphate + Geranylgeranyl diphosphate (R02061, EC 2.5.1.29). Catalysed by geranylgeranyl diphosphate synthase, type III: AGABI1DRAFT_112964.

[Proline biosynthesis, glutamate => proline (module M00015, complete in this genome)]
1. L-Glutamate <=> L-Glutamyl 5-phosphate. ATP + L-Glutamate <=> ADP + L-Glutamyl 5-phosphate (R00239, EC 2.7.2.11). Catalysed by glutamate 5-kinase: AGABI1DRAFT_34186 (AGABI1DRAFT34186).
2. L-Glutamyl 5-phosphate <=> L-Glutamate 5-semialdehyde. L-Glutamate 5-semialdehyde + Orthophosphate + NADP+ <=> L-Glutamyl 5-phosphate + NADPH + H+ (R03313, EC 1.2.1.41). Catalysed by glutamate-5-semialdehyde dehydrogenase: AGABI1DRAFT_69985 (AGABI1DRAFT69985).
3. L-Glutamate 5-semialdehyde <=> (S)-1-Pyrroline-5-carboxylate. L-Glutamate 5-semialdehyde <=> (S)-1-Pyrroline-5-carboxylate + H2O (R03314). Non-enzymatic.
4. (S)-1-Pyrroline-5-carboxylate <=> L-Proline. Reaction R01251 (AGABI1DRAFT_34400), as in step 3 of module M00972.

[Acylglycerol degradation (module M00098, complete in this genome)]
1. Triacylglycerol <=> 1,2-Diacyl-sn-glycerol. Triacylglycerol + H2O <=> 1,2-Diacyl-sn-glycerol + Fatty acid (R02250, EC 3.1.1.3). Catalysed by triacylglycerol lipase: AGABI1DRAFT_128305 (AGABI1DRAFT128305), AGABI1DRAFT_32518 (AGABI1DRAFT32518); lipase ATG15: AGABI1DRAFT_120421 (AGABI1DRAFT120421), AGABI1DRAFT_34145 (AGABI1DRAFT34145), AGABI1DRAFT_34300 (AGABI1DRAFT34300), AGABI1DRAFT_41055 (AGABI1DRAFT41055).
2. 1,2-Diacyl-sn-glycerol <=> 1-Acylglycerol. 1,2-Diacyl-sn-glycerol + H2O <=> 1-Acylglycerol + Fatty acid (R02687, EC 3.1.1.3). Catalysed by triacylglycerol lipase: AGABI1DRAFT_128305, AGABI1DRAFT_32518; lipase ATG15: AGABI1DRAFT_120421, AGABI1DRAFT_34145, AGABI1DRAFT_34300, AGABI1DRAFT_41055.
3. 1-Acylglycerol <=> Glycerol. 1-Acylglycerol + H2O <=> Glycerol + Fatty acid (R01351, EC 3.1.1.23). Catalysed by acylglycerol lipase: AGABI1DRAFT_72026 (AGABI1DRAFT72026).

[UDP-Glc biosynthesis, Glc => UDP-Glc (module M00549, complete in this genome)]
1. alpha-D-Glucose <=> alpha-D-Glucose 6-phosphate. Reaction R01786 (AGABI1DRAFT_114620, AGABI1DRAFT_57808), as in step 1 of module M00001.
2. alpha-D-Glucose 6-phosphate <=> D-Glucose 1-phosphate. D-Glucose 1-phosphate <=> alpha-D-Glucose 6-phosphate (R00959, EC 5.4.2.2). Catalysed by phosphoglucomutase: AGABI1DRAFT_118802 (AGABI1DRAFT118802).
3. D-Glucose 1-phosphate <=> UDP-glucose. UTP + D-Glucose 1-phosphate <=> Diphosphate + UDP-glucose (R00289, EC 2.7.7.9). Catalysed by UTP--glucose-1-phosphate uridylyltransferase: AGABI1DRAFT_84008 (AGABI1DRAFT84008).

[Pectin degradation (module M00081, complete in this genome)]
1. Pectin <=> Pectate. Pectin + n H2O <=> n Methanol + Pectate (R02362, EC 3.1.1.11). Catalysed by pectinesterase: AGABI1DRAFT_120957 (AGABI1DRAFT120957).
2. Pectate <=> Digalacturonate. Pectate + H2O <=> Digalacturonate + Pectate (R02360, EC 3.2.1.15). Catalysed by polygalacturonase: AGABI1DRAFT_132717 (AGABI1DRAFT132717).
3. Digalacturonate <=> D-Galacturonate. Digalacturonate + H2O <=> 2 D-Galacturonate (R07413, EC 3.2.1.67). Catalysed by galacturan 1,4-alpha-galacturonidase: AGABI1DRAFT_114753 (AGABI1DRAFT114753), AGABI1DRAFT_121554 (AGABI1DRAFT121554), AGABI1DRAFT_127199 (AGABI1DRAFT127199).

[Phosphatidylcholine (PC) biosynthesis, PE => PC (module M00091, complete in this genome)]
1. Phosphatidylethanolamine <=> Phosphatidyl-N-methylethanolamine. S-Adenosyl-L-methionine + Phosphatidylethanolamine <=> S-Adenosyl-L-homocysteine + Phosphatidyl-N-methylethanolamine (R02056, EC 2.1.1.17). Catalysed by phosphatidylethanolamine/phosphatidyl-N-methylethanolamine N-methyltransferase: AGABI1DRAFT_76829 (AGABI1DRAFT76829); phosphatidylethanolamine N-methyltransferase: AGABI1DRAFT_109452 (AGABI1DRAFT109452).
2. Phosphatidyl-N-methylethanolamine <=> Phosphatidyl-N-dimethylethanolamine. S-Adenosyl-L-methionine + Phosphatidyl-N-methylethanolamine <=> S-Adenosyl-L-homocysteine + Phosphatidyl-N-dimethylethanolamine (R03424, EC 2.1.1.71). Catalysed by phosphatidylethanolamine/phosphatidyl-N-methylethanolamine N-methyltransferase: AGABI1DRAFT_76829.
3. Phosphatidyl-N-dimethylethanolamine <=> Phosphatidylcholine. S-Adenosyl-L-methionine + Phosphatidyl-N-dimethylethanolamine <=> S-Adenosyl-L-homocysteine + Phosphatidylcholine (R01320, EC 2.1.1.71). Catalysed by phosphatidylethanolamine/phosphatidyl-N-methylethanolamine N-methyltransferase: AGABI1DRAFT_76829.

[Phosphatidylethanolamine (PE) biosynthesis, PA => PS => PE (module M00093, complete in this genome)]
1. Phosphatidate <=> CDP-diacylglycerol. CTP + Phosphatidate <=> Diphosphate + CDP-diacylglycerol (R01799, EC 2.7.7.41). Catalysed by phosphatidate cytidylyltransferase: AGABI1DRAFT_38024 (AGABI1DRAFT38024).
2. CDP-diacylglycerol <=> Phosphatidylserine. CDP-diacylglycerol + L-Serine <=> CMP + Phosphatidylserine (R01800, EC 2.7.8.8). Catalysed by CDP-diacylglycerol---serine O-phosphatidyltransferase: AGABI1DRAFT_111326 (AGABI1DRAFT111326).
3. Phosphatidylserine <=> Phosphatidylethanolamine. Phosphatidylserine <=> Phosphatidylethanolamine + CO2 (R02055, EC 4.1.1.65). Catalysed by phosphatidylserine decarboxylase: AGABI1DRAFT_108406 (AGABI1DRAFT108406), AGABI1DRAFT_60222 (AGABI1DRAFT60222).

[Arginine biosynthesis, ornithine => arginine (module M00844, complete in this genome)]
1. Carbamoyl phosphate + L-Ornithine <=> L-Citrulline. Carbamoyl phosphate + L-Ornithine <=> Orthophosphate + L-Citrulline (R01398, EC 2.1.3.3). Catalysed by ornithine carbamoyltransferase: AGABI1DRAFT_115404 (AGABI1DRAFT115404).
2. L-Citrulline + L-Aspartate <=> N-(L-Arginino)succinate. ATP + L-Citrulline + L-Aspartate <=> AMP + Diphosphate + N-(L-Arginino)succinate (R01954, EC 6.3.4.5). Catalysed by argininosuccinate synthase: AGABI1DRAFT_98560 (AGABI1DRAFT98560).
3. N-(L-Arginino)succinate <=> L-Arginine + Fumarate. N-(L-Arginino)succinate <=> Fumarate + L-Arginine (R01086, EC 4.3.2.1). Catalysed by argininosuccinate lyase: AGABI1DRAFT_111353 (AGABI1DRAFT111353).

[Glycogen biosynthesis, glucose-1P => glycogen/starch (module M00854, complete in this genome)]
1. D-Glucose 1-phosphate <=> UDP-glucose. Reaction R00289 (AGABI1DRAFT_84008), as in step 3 of module M00549.
2. UDP-glucose <=> Amylose. UDP-glucose + Amylose <=> UDP + Amylose (R00292, EC 2.4.1.11). Catalysed by glycogen synthase: AGABI1DRAFT_77702 (AGABI1DRAFT77702); glycogenin: AGABI1DRAFT_124458 (AGABI1DRAFT124458).
3. From the substrate of step 1: D-Glucose 1-phosphate <=> ADP-glucose. Reaction R00948. No gene is listed for this step.
4. ADP-glucose <=> Amylose. Reaction R02421. No gene is listed for this step.
5. Amylose <=> Starch (R02110, EC 2.4.1.18). Catalysed by 1,4-alpha-glucan branching enzyme: AGABI1DRAFT_72509 (AGABI1DRAFT72509).

[Ergothioneine biosynthesis, fungi, histidine => ergothioneine (module M01061, complete in this genome)]
1. L-Histidine <=> Hercynine. L-Histidine + 3 S-Adenosyl-L-methionine + H+ <=> Hercynine + 3 S-Adenosyl-L-homocysteine (R01169, EC 2.1.1.44). Catalysed by L-histidine Nalpha-methyltransferase / hercynylcysteine S-oxide synthase: AGABI1DRAFT_120644 (AGABI1DRAFT120644).
2. Hercynine <=> S-(Hercyn-2-yl)-L-cysteine S-oxide. Hercynine + L-Cysteine + Oxygen <=> S-(Hercyn-2-yl)-L-cysteine S-oxide + H2O (R11014, EC 1.21.3.10). Catalysed by L-histidine Nalpha-methyltransferase / hercynylcysteine S-oxide synthase: AGABI1DRAFT_120644.
3. S-(Hercyn-2-yl)-L-cysteine S-oxide <=> Ergothioneine. S-(Hercyn-2-yl)-L-cysteine S-oxide + Reduced acceptor <=> Ergothioneine + Pyruvate + Ammonia + Acceptor (R11023, EC 4.4.1.36). Catalysed by hercynylcysteine S-oxide lyase: AGABI1DRAFT_105046 (AGABI1DRAFT105046).

[GDP-Man biosynthesis, Man => GDP-Man (module M01015, complete in this genome)]
1. D-Mannose <=> D-Mannose 6-phosphate. ATP + D-Mannose <=> ADP + D-Mannose 6-phosphate (R01326, EC 2.7.1.1). Catalysed by hexokinase: AGABI1DRAFT_114620, AGABI1DRAFT_57808.
2. D-Mannose 6-phosphate <=> D-Mannose 1-phosphate (R01818, EC 5.4.2.8). Catalysed by phosphomannomutase: AGABI1DRAFT_112131 (AGABI1DRAFT112131).
3. D-Mannose 1-phosphate <=> GDP-mannose. GTP + D-Mannose 1-phosphate <=> Diphosphate + GDP-mannose (R00885, EC 2.7.7.13). Catalysed by mannose-1-phosphate guanylyltransferase: AGABI1DRAFT_112506 (AGABI1DRAFT112506).

[Polyamine biosynthesis, arginine => ornithine => putrescine (module M00134, complete in this genome)]
1. L-Arginine <=> L-Ornithine. L-Arginine + H2O <=> L-Ornithine + Urea (R00551, EC 3.5.3.1). Catalysed by arginase: AGABI1DRAFT_111179 (AGABI1DRAFT111179).
2. L-Ornithine <=> Putrescine. L-Ornithine <=> Putrescine + CO2 (R00670, EC 4.1.1.17). Catalysed by ornithine decarboxylase: AGABI1DRAFT_110011 (AGABI1DRAFT110011).

[Sphingosine degradation (module M00100, complete in this genome)]
1. Sphingosine <=> Sphingosine 1-phosphate. Sphingosine + ATP <=> Sphingosine 1-phosphate + ADP (R01926, EC 2.7.1.91). Catalysed by sphingosine kinase: AGABI1DRAFT_104558 (AGABI1DRAFT104558).
2. Sphingosine 1-phosphate <=> Ethanolamine phosphate. Sphingosine 1-phosphate <=> Ethanolamine phosphate + Hexadecenal (R06516, EC 4.1.2.27). Catalysed by sphinganine-1-phosphate aldolase: AGABI1DRAFT_116649 (AGABI1DRAFT116649).

[UDP-Gal biosynthesis, Gal => UDP-Gal (module M00554, complete in this genome)]
1. alpha-D-Galactose <=> alpha-D-Galactose 1-phosphate. ATP + alpha-D-Galactose <=> ADP + alpha-D-Galactose 1-phosphate (R01092, EC 2.7.1.6). Catalysed by galactokinase: AGABI1DRAFT_41225 (AGABI1DRAFT41225).
2. alpha-D-Galactose 1-phosphate <=> UDP-alpha-D-galactose. UDP-glucose + alpha-D-Galactose 1-phosphate <=> D-Glucose 1-phosphate + UDP-alpha-D-galactose (R00955, EC 2.7.7.12). Catalysed by UDPglucose--hexose-1-phosphate uridylyltransferase: AGABI1DRAFT_111450 (AGABI1DRAFT111450).

[Glycogen degradation, glycogen => glucose-6P (module M00855, complete in this genome)]
1. Starch <=> D-Glucose 1-phosphate. Starch + Orthophosphate <=> Amylose + D-Glucose 1-phosphate (R02111, EC 2.4.1.1). Catalysed by glycogen phosphorylase: AGABI1DRAFT_130848 (AGABI1DRAFT130848); glycogen debranching enzyme: AGABI1DRAFT_118950 (AGABI1DRAFT118950).
2. D-Glucose 1-phosphate <=> D-Glucose 6-phosphate (R08639, EC 5.4.2.2). Catalysed by phosphoglucomutase: AGABI1DRAFT_118802.

[Lipoic acid biosynthesis, eukaryotes, octanoyl-ACP => dihydrolipoyl-H (module M00882, complete in this genome)]
1. Octanoyl-[acp] <=> [Glycine cleavage system H]-N6-octanoyl-L-lysine. Octanoyl-[acp] + Glycine cleavage system H <=> [Glycine cleavage system H]-N6-octanoyl-L-lysine + Acyl-carrier protein (R12428, EC 2.3.1.181). Catalysed by lipoyl(octanoyl) transferase 2: AGABI1DRAFT_50937 (AGABI1DRAFT50937).
2. [Glycine cleavage system H]-N6-octanoyl-L-lysine <=> Dihydrolipoylprotein. [Glycine cleavage system H]-N6-octanoyl-L-lysine + [Fe-S] cluster scaffold protein carrying a [4Fe-4S]2+ cluster + 2 S-Adenosyl-L-methionine + 2 Reduced [2Fe-2S] ferredoxin + 8 H+ <=> Dihydrolipoylprotein + [Fe-S] cluster scaffold protein + 2 Hydrogen sulfide + 4 Fe2+ + 2 L-Methionine + 2 5'-Deoxyadenosine + 2 Oxidized [2Fe-2S] ferredoxin (R12424, EC 2.8.1.8). Catalysed by lipoyl synthase: AGABI1DRAFT_110393 (AGABI1DRAFT110393).

[GDP-L-Fuc biosynthesis, GDP-Man => GDP-L-Fuc (module M01016, complete in this genome)]
1. GDP-mannose <=> GDP-4-dehydro-6-deoxy-D-mannose. GDP-mannose <=> GDP-4-dehydro-6-deoxy-D-mannose + H2O (R00888, EC 4.2.1.47). Catalysed by GDPmannose 4,6-dehydratase: AGABI1DRAFT_114673 (AGABI1DRAFT114673).
2. GDP-4-dehydro-6-deoxy-D-mannose <=> GDP-L-fucose. GDP-L-fucose + NADP+ <=> GDP-4-dehydro-6-deoxy-D-mannose + NADPH + H+ (R05692, EC 1.1.1.271). Catalysed by GDP-L-fucose synthase: AGABI1DRAFT_114672 (AGABI1DRAFT114672).

[beta-Oxidation (module M00087, partly present)]
1. Palmitoyl-CoA <=> trans-Hexadec-2-enoyl-CoA. Palmitoyl-CoA + FAD <=> trans-Hexadec-2-enoyl-CoA + FADH2 (R01279, EC 1.3.3.6, 1.3.8.7). Catalysed by acyl-CoA oxidase: AGABI1DRAFT_108106, AGABI1DRAFT_43395, AGABI1DRAFT_79987; acyl-CoA dehydrogenase: AGABI1DRAFT_113662.
2. trans-Hexadec-2-enoyl-CoA <=> (S)-3-Hydroxyhexadecanoyl-CoA. (S)-3-Hydroxyhexadecanoyl-CoA <=> trans-Hexadec-2-enoyl-CoA + H2O (R04738, EC 4.2.1.17). Catalysed by enoyl-CoA hydratase: AGABI1DRAFT_112523.
3. (S)-3-Hydroxyhexadecanoyl-CoA <=> 3-Oxopalmitoyl-CoA. Reaction R04737. No gene is listed for this step.
4. 3-Oxopalmitoyl-CoA <=> Tetradecanoyl-CoA + Acetyl-CoA. Tetradecanoyl-CoA + Acetyl-CoA <=> CoA + 3-Oxopalmitoyl-CoA (R03991, EC 2.3.1.16). Catalysed by acetyl-CoA acyltransferase 1: AGABI1DRAFT_112317 (AGABI1DRAFT112317), AGABI1DRAFT_32206 (AGABI1DRAFT32206), AGABI1DRAFT_51517 (AGABI1DRAFT51517).
5. Tetradecanoyl-CoA <=> trans-Tetradec-2-enoyl-CoA. Tetradecanoyl-CoA + FAD <=> trans-Tetradec-2-enoyl-CoA + FADH2 (R03990, EC 1.3.3.6, 1.3.8.7). Catalysed by acyl-CoA oxidase: AGABI1DRAFT_108106, AGABI1DRAFT_43395, AGABI1DRAFT_79987; acyl-CoA dehydrogenase: AGABI1DRAFT_113662.
6. trans-Tetradec-2-enoyl-CoA <=> (S)-3-Hydroxytetradecanoyl-CoA. (S)-3-Hydroxytetradecanoyl-CoA <=> trans-Tetradec-2-enoyl-CoA + H2O (R04740, EC 4.2.1.17). Catalysed by enoyl-CoA hydratase: AGABI1DRAFT_112523.
7. (S)-3-Hydroxytetradecanoyl-CoA <=> 3-Oxotetradecanoyl-CoA. Reaction R04739. No gene is listed for this step.
8. 3-Oxotetradecanoyl-CoA <=> Lauroyl-CoA + Acetyl-CoA. Lauroyl-CoA + Acetyl-CoA <=> CoA + 3-Oxotetradecanoyl-CoA (R03858, EC 2.3.1.16). Catalysed by acetyl-CoA acyltransferase 1: AGABI1DRAFT_112317, AGABI1DRAFT_32206, AGABI1DRAFT_51517.
9. Lauroyl-CoA <=> 2-trans-Dodecenoyl-CoA. Lauroyl-CoA + FAD <=> 2-trans-Dodecenoyl-CoA + FADH2 (R03857, EC 1.3.3.6, 1.3.8.7). Catalysed by acyl-CoA oxidase: AGABI1DRAFT_108106, AGABI1DRAFT_43395, AGABI1DRAFT_79987; acyl-CoA dehydrogenase: AGABI1DRAFT_113662.
10. 2-trans-Dodecenoyl-CoA <=> (S)-3-Hydroxydodecanoyl-CoA. (S)-3-Hydroxydodecanoyl-CoA <=> 2-trans-Dodecenoyl-CoA + H2O (R04170, EC 4.2.1.17). Catalysed by enoyl-CoA hydratase: AGABI1DRAFT_112523.
11. (S)-3-Hydroxydodecanoyl-CoA <=> 3-Oxododecanoyl-CoA. Reaction R04741. No gene is listed for this step.
12. 3-Oxododecanoyl-CoA <=> Decanoyl-CoA + Acetyl-CoA. Decanoyl-CoA + Acetyl-CoA <=> CoA + 3-Oxododecanoyl-CoA (R04742, EC 2.3.1.16). Catalysed by acetyl-CoA acyltransferase 1: AGABI1DRAFT_112317, AGABI1DRAFT_32206, AGABI1DRAFT_51517.
13. Decanoyl-CoA <=> trans-Dec-2-enoyl-CoA. Decanoyl-CoA + FAD <=> trans-Dec-2-enoyl-CoA + FADH2 (R04754, EC 1.3.3.6, 1.3.8.7). Catalysed by acyl-CoA oxidase: AGABI1DRAFT_108106, AGABI1DRAFT_43395, AGABI1DRAFT_79987; acyl-CoA dehydrogenase: AGABI1DRAFT_113662.
14. trans-Dec-2-enoyl-CoA <=> (S)-Hydroxydecanoyl-CoA. (S)-Hydroxydecanoyl-CoA <=> trans-Dec-2-enoyl-CoA + H2O (R04744, EC 4.2.1.17). Catalysed by enoyl-CoA hydratase: AGABI1DRAFT_112523.
15. (S)-Hydroxydecanoyl-CoA <=> 3-Oxodecanoyl-CoA. Reaction R04743. No gene is listed for this step.
16. 3-Oxodecanoyl-CoA <=> Octanoyl-CoA + Acetyl-CoA. Octanoyl-CoA + Acetyl-CoA <=> CoA + 3-Oxodecanoyl-CoA (R03778, EC 2.3.1.16). Catalysed by acetyl-CoA acyltransferase 1: AGABI1DRAFT_112317, AGABI1DRAFT_32206, AGABI1DRAFT_51517.
17. Octanoyl-CoA <=> trans-Oct-2-enoyl-CoA. Octanoyl-CoA + FAD <=> trans-Oct-2-enoyl-CoA + FADH2 (R03777, EC 1.3.3.6, 1.3.8.7). Catalysed by acyl-CoA oxidase: AGABI1DRAFT_108106, AGABI1DRAFT_43395, AGABI1DRAFT_79987; acyl-CoA dehydrogenase: AGABI1DRAFT_113662.
18. trans-Oct-2-enoyl-CoA <=> (S)-3-Hydroxyoctanoyl-CoA. (S)-3-Hydroxyoctanoyl-CoA <=> trans-Oct-2-enoyl-CoA + H2O (R04746, EC 4.2.1.17). Catalysed by enoyl-CoA hydratase: AGABI1DRAFT_112523.
19. (S)-3-Hydroxyoctanoyl-CoA <=> 3-Oxooctanoyl-CoA. Reaction R04745. No gene is listed for this step.
20. 3-Oxooctanoyl-CoA <=> Hexanoyl-CoA + Acetyl-CoA. Hexanoyl-CoA + Acetyl-CoA <=> CoA + 3-Oxooctanoyl-CoA (R04747, EC 2.3.1.16). Catalysed by acetyl-CoA acyltransferase 1: AGABI1DRAFT_112317, AGABI1DRAFT_32206, AGABI1DRAFT_51517.
21. Hexanoyl-CoA <=> trans-Hex-2-enoyl-CoA. Hexanoyl-CoA + FAD <=> trans-Hex-2-enoyl-CoA + FADH2 (R04751, EC 1.3.3.6, 1.3.8.5, 1.3.8.7). Catalysed by acyl-CoA oxidase: AGABI1DRAFT_108106, AGABI1DRAFT_43395, AGABI1DRAFT_79987; acyl-CoA dehydrogenase: AGABI1DRAFT_113662; short-chain 2-methylacyl-CoA dehydrogenase: AGABI1DRAFT_116215 (AGABI1DRAFT116215).
22. trans-Hex-2-enoyl-CoA <=> (S)-Hydroxyhexanoyl-CoA. (S)-Hydroxyhexanoyl-CoA <=> trans-Hex-2-enoyl-CoA + H2O (R04749, EC 4.2.1.17). Catalysed by enoyl-CoA hydratase: AGABI1DRAFT_112523.
23. (S)-Hydroxyhexanoyl-CoA <=> 3-Oxohexanoyl-CoA. Reaction R04748. No gene is listed for this step.
24. 3-Oxohexanoyl-CoA <=> Butanoyl-CoA + Acetyl-CoA. Acetyl-CoA + Butanoyl-CoA <=> CoA + 3-Oxohexanoyl-CoA (R01177, EC 2.3.1.16, 2.3.1.9). Catalysed by acetyl-CoA C-acetyltransferase: AGABI1DRAFT_113550 (AGABI1DRAFT113550); acetyl-CoA acyltransferase 1: AGABI1DRAFT_112317, AGABI1DRAFT_32206, AGABI1DRAFT_51517.
25. Butanoyl-CoA <=> Crotonoyl-CoA. Butanoyl-CoA + FAD <=> FADH2 + Crotonoyl-CoA (R01175, EC 1.3.3.6, 1.3.8.7). Catalysed by acyl-CoA oxidase: AGABI1DRAFT_108106, AGABI1DRAFT_43395, AGABI1DRAFT_79987; acyl-CoA dehydrogenase: AGABI1DRAFT_113662; short-chain 2-methylacyl-CoA dehydrogenase: AGABI1DRAFT_116215.
26. Crotonoyl-CoA <=> (S)-3-Hydroxybutanoyl-CoA. (S)-3-Hydroxybutanoyl-CoA <=> Crotonoyl-CoA + H2O (R03026, EC 4.2.1.17). Catalysed by enoyl-CoA hydratase: AGABI1DRAFT_112523.
27. (S)-3-Hydroxybutanoyl-CoA <=> Acetoacetyl-CoA. Reaction R01975. No gene is listed for this step.
28. Acetoacetyl-CoA <=> Acetyl-CoA. 2 Acetyl-CoA <=> CoA + Acetoacetyl-CoA (R00238, EC 2.3.1.16, 2.3.1.9). Catalysed by acetyl-CoA C-acetyltransferase: AGABI1DRAFT_113550; acetyl-CoA acyltransferase 1: AGABI1DRAFT_112317, AGABI1DRAFT_32206, AGABI1DRAFT_51517.

[N-glycan precursor biosynthesis (module M00055, partly present)]
1. Dolichyl phosphate <=> N-Acetyl-D-glucosaminyldiphosphodolichol. UDP-N-acetyl-alpha-D-glucosamine + Dolichyl phosphate <=> UMP + N-Acetyl-D-glucosaminyldiphosphodolichol (R05969, EC 2.7.8.15). Catalysed by UDP-N-acetylglucosamine--dolichyl-phosphate N-acetylglucosaminephosphotransferase: AGABI1DRAFT_74400 (AGABI1DRAFT74400).
2. N-Acetyl-D-glucosaminyldiphosphodolichol <=> N,N'-Chitobiosyldiphosphodolichol. UDP-N-acetyl-D-glucosamine + N-Acetyl-D-glucosaminyldiphosphodolichol <=> UDP + N,N'-Chitobiosyldiphosphodolichol (R05970, EC 2.4.1.141). Catalysed by beta-1,4-N-acetylglucosaminyltransferase: AGABI1DRAFT_97972 (AGABI1DRAFT97972).
3. N,N'-Chitobiosyldiphosphodolichol <=> (GlcNAc)2 (Man)1 (PP-Dol)1. GDP-D-mannose + N,N'-Chitobiosyldiphosphodolichol <=> GDP + G00003 (R05972, EC 2.4.1.142). Catalysed by beta-1,4-mannosyltransferase: AGABI1DRAFT_51041 (AGABI1DRAFT51041).
4. (GlcNAc)2 (Man)1 (PP-Dol)1 <=> (GlcNAc)2 (Man)2 (PP-Dol)1. GDP-D-mannose + G00003 <=> GDP + G00004 (R05973, EC 2.4.1.132). Catalysed by alpha-1,3/alpha-1,6-mannosyltransferase: AGABI1DRAFT_125635 (AGABI1DRAFT125635).
5. (GlcNAc)2 (Man)2 (PP-Dol)1 <=> (GlcNAc)2 (Man)3 (PP-Dol)1. GDP-D-mannose + G00004 <=> GDP + G00005 (R06238, EC 2.4.1.257). Catalysed by alpha-1,3/alpha-1,6-mannosyltransferase: AGABI1DRAFT_125635.
6. (GlcNAc)2 (Man)3 (PP-Dol)1 <=> (GlcNAc)2 (Man)4 (PP-Dol)1. G00005 + GDP-D-mannose <=> G10526 + GDP (R06127, EC 2.4.1.131). Catalysed by alpha-1,2-mannosyltransferase: AGABI1DRAFT_123007 (AGABI1DRAFT123007).
7. (GlcNAc)2 (Man)4 (PP-Dol)1 <=> (GlcNAc)2 (Man)5 (PP-Dol)1. G10526 + GDP-D-mannose <=> G00006 + GDP (R06128, EC 2.4.1.131). Catalysed by alpha-1,2-mannosyltransferase: AGABI1DRAFT_123007.
8. (GlcNAc)2 (Man)5 (PP-Dol)1 <=> (GlcNAc)2 (Man)6 (PP-Dol)1. Dolichyl phosphate D-mannose + G00006 <=> Dolichyl phosphate + G10595 (R06258, EC 2.4.1.258). Catalysed by alpha-1,3-mannosyltransferase: AGABI1DRAFT_118456 (AGABI1DRAFT118456).
9. (GlcNAc)2 (Man)6 (PP-Dol)1 <=> (GlcNAc)2 (Man)7 (PP-Dol)1. Dolichyl phosphate D-mannose + G10595 <=> Dolichyl phosphate + G10596 (R06259, EC 2.4.1.259). Catalysed by alpha-1,2-mannosyltransferase: AGABI1DRAFT_67279 (AGABI1DRAFT67279).
10. (GlcNAc)2 (Man)7 (PP-Dol)1 <=> (GlcNAc)2 (Man)8 (PP-Dol)1. Dolichyl phosphate D-mannose + G10596 <=> Dolichyl phosphate + G10597 (R06260, EC 2.4.1.260). Catalysed by alpha-1,6-mannosyltransferase: AGABI1DRAFT_75475 (AGABI1DRAFT75475).
11. (GlcNAc)2 (Man)8 (PP-Dol)1 <=> (GlcNAc)2 (Man)9 (PP-Dol)1. Dolichyl phosphate D-mannose + G10597 <=> Dolichyl phosphate + G00007 (R06261, EC 2.4.1.261). Catalysed by alpha-1,2-mannosyltransferase: AGABI1DRAFT_67279.
12. From the substrate of step 1: Dolichyl phosphate <=> Dolichyl beta-D-glucosyl phosphate. UDP-glucose + Dolichyl phosphate <=> UDP + Dolichyl beta-D-glucosyl phosphate (R01005, EC 2.4.1.117). Catalysed by dolichyl-phosphate beta-glucosyltransferase: AGABI1DRAFT_35803 (AGABI1DRAFT35803).
13. Dolichyl beta-D-glucosyl phosphate + (GlcNAc)2 (Man)9 (PP-Dol)1 <=> (Glc)1 (GlcNAc)2 (Man)9 (PP-Dol)1. Dolichyl D-glucosyl phosphate + G00007 <=> Dolichyl phosphate + G10598 (R06262, EC 2.4.1.267). Catalysed by alpha-1,3-glucosyltransferase: AGABI1DRAFT_74153 (AGABI1DRAFT74153).
14. (Glc)1 (GlcNAc)2 (Man)9 (PP-Dol)1 <=> (Glc)2 (GlcNAc)2 (Man)9 (PP-Dol)1. Dolichyl D-glucosyl phosphate + G10598 <=> Dolichyl phosphate + G10599 (R06263, EC 2.4.1.265). Catalysed by alpha-1,3-glucosyltransferase: AGABI1DRAFT_73545 (AGABI1DRAFT73545).
15. (Glc)2 (GlcNAc)2 (Man)9 (PP-Dol)1 <=> (Glc)3 (GlcNAc)2 (Man)9 (PP-Dol)1. Dolichyl D-glucosyl phosphate + G10599 <=> Dolichyl phosphate + G00008 (R06264, EC 2.4.1.256). Catalysed by alpha-1,2-glucosyltransferase: AGABI1DRAFT_50659 (AGABI1DRAFT50659).

[Tetrahydrofolate biosynthesis, GTP => THF (module M00126, partly present)]
1. GTP <=> Formamidopyrimidine nucleoside triphosphate. GTP + H2O <=> Formamidopyrimidine nucleoside triphosphate (R00428, EC 3.5.4.16). Catalysed by GTP cyclohydrolase IA: AGABI1DRAFT_38749 (AGABI1DRAFT38749).
2. Formamidopyrimidine nucleoside triphosphate <=> 2,5-Diaminopyrimidine nucleoside triphosphate. Formamidopyrimidine nucleoside triphosphate + H2O <=> 2,5-Diaminopyrimidine nucleoside triphosphate + Formate (R05046, EC 3.5.4.16). Catalysed by GTP cyclohydrolase IA: AGABI1DRAFT_38749.
